One subsystem of AGORA2 Enterococcus faecalis 1448E03, a genome-scale metabolic model of Enterococcus faecalis 1448E03, version 2.01: 22 reactions and 16 genes.

1. Carbamoyl-Phosphate Synthase (Glutamine-Hydrolysing), EC 6.3.5.5
   2 ATP + L-glutamine + H2O + Bicarbonate → 2 ADP + Carbamoyl phosphate + L-glutamate + 2 H+ + phosphate  (cytosol)
   Genes: 1151193.3.1591_1.peg or 1151193.3.1592_4.peg

2. aspartate carbamoyltransferase, EC 2.1.3.2
   L-aspartate + Carbamoyl phosphate → N-Carbamoyl-L-aspartate + H+ + phosphate  (cytosol)
   Genes: 1151193.3.1594_5.peg

3. Dihydroorotase, EC 3.5.2.3
   (S)-dihydroorotate + H2O ⇌ N-Carbamoyl-L-aspartate + H+  (cytosol)
   Genes: 1151193.3.1593_6.peg

4. CTP Synthase (Glutamine), EC 6.3.4.2
   ATP + L-glutamine + H2O + UTP → ADP + CTP + L-glutamate + 2 H+ + phosphate  (cytosol)
   Genes: 1151193.3.1098_19.peg

5. Fumarate dependent DHORD, EC 1.3.98.1
   (S)-dihydroorotate + Fumarate → Orotate + Succinate  (cytosol)
   Genes: 1151193.3.2133_8.peg or 1151193.3.304_9.peg

6. Orotidine-5-phosphate pyrophosphate phosphoribosyltransferase, EC 2.4.2.10
   Orotate + 5-Phospho-alpha-D-ribose 1-diphosphate → Orotidine 5-phosphate + Diphosphate  (cytosol)
   Genes: 1151193.3.1587_13.peg

7. Orotidine-5-Phosphate Decarboxylase, EC 4.1.1.23
   H+ + Orotidine 5-phosphate → CO2 + UMP  (cytosol)
   Genes: 1151193.3.1588_14.peg

8. Uridine Kinase (ATP:Uridine), EC 2.7.1.213, 2.7.1.48
   ATP + Uridine → ADP + H+ + UMP  (cytosol)
   Genes: Q9G_RS07360

9. cytidine kinase (dCTP:Cytidine), EC 2.7.1.48
   Cytidine + dCTP → CMP + dCDP + H+  (cytosol)
   Genes: Q9G_RS07360

10. cytidine kinase (dUTP:Cytidine), EC 2.7.1.48
   Cytidine + dUTP → CMP + dUDP + H+  (cytosol)
   Genes: Q9G_RS07360

11. cytidine kinase (dATP:Cytidine), EC 2.7.1.48
   Cytidine + dATP → CMP + dADP + H+  (cytosol)
   Genes: Q9G_RS07360

12. cytidine kinase (dGTP:Cytidine), EC 2.7.1.48
   Cytidine + dGTP → CMP + dGDP + H+  (cytosol)
   Genes: Q9G_RS07360

13. cytidine kinase (dTTP:Cytidine), EC 2.7.1.48
   Cytidine + dTTP → CMP + dTDP + H+  (cytosol)
   Genes: Q9G_RS07360

14. uridine kinase (GTP:Uridine), EC 2.7.1.48
   GTP + Uridine → GDP + H+ + UMP  (cytosol)
   Genes: Q9G_RS07360

15. uridine kinase (ITP:Uridine), EC 2.7.1.48
   ITP(3-) + Uridine → H+ + IDP(3-) + UMP  (cytosol)
   Genes: Q9G_RS07360

16. uridine kinase (UTP:Uridine), EC 2.7.1.48
   Uridine + UTP → H+ + UDP + UMP  (cytosol)
   Genes: Q9G_RS07360

17. uridine kinase (dCTP:Uridine), EC 2.7.1.48
   dCTP + Uridine → dCDP + H+ + UMP  (cytosol)
   Genes: Q9G_RS07360

18. uridine kinase (dUTP:Uridine), EC 2.7.1.48
   dUTP + Uridine → dUDP + H+ + UMP  (cytosol)
   Genes: Q9G_RS07360

19. uridine kinase (dATP:Uridine), EC 2.7.1.48
   dATP + Uridine → dADP + H+ + UMP  (cytosol)
   Genes: Q9G_RS07360

20. uridine kinase (dGTP:Uridine), EC 2.7.1.48
   dGTP + Uridine → dGDP + H+ + UMP  (cytosol)
   Genes: Q9G_RS07360

21. uridine kinase (dTTP:Uridine), EC 2.7.1.48
   dTTP + Uridine → dTDP + H+ + UMP  (cytosol)
   Genes: Q9G_RS07360

22. yUMP synthetase, EC 4.2.1.70
   alpha-D-Ribose 5-phosphate + uracil ⇌ H2O + Pseudouridine 5-phosphate  (cytosol)
   Genes: (Q9G_RS09790 and (Q9G_RS16180 or Q9G_RS04650)) or unknown genes and Q9G_RS10685 and Q9G_RS11605 and unknown gene and Q9G_RS06635)

Subsystem: Pyrimidine synthesis